De Novo Triacylglycerol Biosynthesis TG(22:0/22:2(13Z,16Z)/16:1(9Z)) (SMP0169720)

Organism: Rattus norvegicus
Category: Metabolite Pathway / Metabolic
Propagated by homology from SMP0019877

Summary:
A triglyceride (TG, triacylglycerol, TAG, or triacylglyceride) is an ester derived from glycerol and three fatty acids. Triglycerides are the main constituents of body fat in humans and other animals, as well as vegetable fat. They are also present in the blood to enable the bidirectional transference of adipose fat and blood glucose from the liver, and are a major component of human skin oils. (Wikipedia) De novo biosynthesis of triglycerides is also known as the phosphatidic acid pathway, and it is mainly associated with the liver and adipose tissue. All membrane-localized enzymes are coloured dark green in the image. First, dihydroxyacetone phosphate (or glycerone phosphate) from glycolysis is used by the cytosolic enzyme glycerol-3-phosphate dehydrogenase [NAD(+)] to synthesize sn-glycerol 3-phosphate. Second, the mitochondrial outer membrane enzyme glycerol-3-phosphate acyltransferase esterifies an acyl-group to the sn-1 position of sn-glycerol 3-phosphate to form 1-acyl-sn-glycerol 3-phosphate (lysophosphatidic acid or LPA). The next three steps are localized to the endoplasmic reticulum membrane. The enzyme 1-acyl-sn-glycerol-3-phosphate acyltransferase converts LPA into phosphatidic acid (1,2-diacyl-sn-glycerol 3-phosphate) by esterifying an acyl-group to the sn-2 position of the glycerol backbone. Next, magnesium-dependent phosphatidate phosphatase catalyzes the conversion of phosphatidic acid into diacylglycerol. Last, the enzyme diacylglycerol O-acyltransferase synthesizes triacylglycerol from diacylglycerol and a fatty acyl-CoA.

Reactions among these elements:
1. Dihydroxyacetone phosphate + NADH => Glycerol 3-phosphate + NAD; catalysed by Glycerol-3-phosphate dehydrogenase [NAD(+)], cytoplasmic
2. Docosanoyl-CoA + Glycerol 3-phosphate => Coenzyme A + LysoPA(22:0/0:0); catalysed by Glycerol-3-phosphate acyltransferase (Gpat2)
3. LysoPA(22:0/0:0) + Docosadienoyl-CoA => Coenzyme A + PA(22:0/22:2(13Z,16Z)); catalysed by 1-Acyl-sn-glycerol-3-phosphate acyltransferase
4. PA(22:0/22:2(13Z,16Z)) + Water => DG(22:0/22:2(13Z,16Z)/0:0) + Phosphate; catalysed by Phosphatidate phosphatase
5. DG(22:0/22:2(13Z,16Z)/0:0) + Palmitoleyl-CoA => TG(22:0/22:2(13Z,16Z)/16:1(9Z)) + Coenzyme A; catalysed by Diacylglycerol O-acyltransferase

Proteins:
Glycerol-3-phosphate dehydrogenase [NAD(+)], cytoplasmic (Gpd1, Q5I0F4)

Metabolites:
Coenzyme A; DG(22:0/22:2(13Z,16Z)/0:0); Dihydroxyacetone phosphate; Docosadienoyl-CoA; Docosanoyl-CoA; Glycerol 3-phosphate; Hydrogen Ion; LysoPA(22:0/0:0); NAD; NADH; PA(22:0/22:2(13Z,16Z)); Palmitoleyl-CoA; Phosphate; TG(22:0/22:2(13Z,16Z)/16:1(9Z)); Water

References:
PMID 15057822, PMID 22673903